Aminoacyl-tRNA biosynthesis in Azospirillum lipoferum (strain 4B)
Subsystem of Path2Models BMID000000140356, a genome-scale metabolic model of Azospirillum lipoferum (strain 4B). It holds 26 reactions and 56 genes.
The model assigns no subsystems; reactions are grouped by the KEGG pathway of their KEGG reaction, so a group may be only a fragment of its pathway. Arrows are two-way because the pipeline did not curate directions.

reaction | equation | compartment | EC | gene rule | PMID
10-Formyltetrahydrofolate:L-methionyl-tRNA N-formyltransferase | (6S)-5,6,7,8-tetrahydrofolate + N-formylmethionyl-tRNA(fMet) <-> 10-formyltetrahydrofolate(2-) + Met-tRNA(Met) | intracellular | 2.1.2.9 | AZOLI_2491 | -
L-Methionine:tRNAMet ligase (AMP-forming) | H(+) + diphosphate(3-) + AMP + Met-tRNA(Met) <-> ATP + L-methionine zwitterion + tRNA(Met) | intracellular | 6.1.1.10 | AZOLI_1724 or MetaCyc_GJAA_1601_MONOMER | -
L-Cysteine:tRNA(Cys) ligase (AMP-forming) | H(+) + ATP + L-cysteine zwitterion + tRNA(Cys) <-> diphosphate(3-) + AMP + L-cysteinyl-tRNA(Cys) | intracellular | 6.1.1.16 | AZOLI_2357 or MetaCyc_GJAA_2180_MONOMER | -
L-glutamate:tRNA(Glu) ligase (AMP-forming) | ATP + L-glutamate + tRNA(Glu) <-> diphosphate(3-) + AMP + L-glutamyl-tRNA(Glu) | intracellular | 6.1.1.17, 6.1.1.24 | AZOLI_1089 or AZOLI_2358 or MetaCyc_GJAA_1011_MONOMER or MetaCyc_GJAA_2181_MONOMER or MetaCyc_GJAA_2447_MONOMER | -
Glu-tRNA(Gln):L-glutamine amido-ligase(ADP-forming) | H2O + ATP + L-glutamine zwitterion + L-glutamyl-tRNA(Glu) <-> 2 H(+) + ADP + L-glutamate + Gln-tRNA(Gln) + phosphate | intracellular | 6.3.5.7 | AZOLI_1872 or AZOLI_1873 or AZOLI_p10276 or AZOLI_p20270 or AZOLI_p20563 or MetaCyc_GJAA_4091_MONOMER or MetaCyc_GJAA_3197_MONOMER or MetaCyc_GJAA_1736_MONOMER or MetaCyc_GJAA_1737_MONOMER | -
L-Glutamine:tRNA(Gln) ligase (AMP-forming) | H(+) + diphosphate(3-) + AMP + Gln-tRNA(Gln) <-> ATP + L-glutamine zwitterion + tRNA(Gln) | intracellular | 6.1.1.18 | - | -
Asp-tRNA(Asn):L-glutamine amido-ligase (ADP-forming) | H2O + ATP + L-glutamine zwitterion + L-aspartyl-tRNA(Asn) <-> 2 H(+) + ADP + L-glutamate + Asn-tRNA(Asn) + phosphate | intracellular | 6.3.5.6 | AZOLI_1872 or AZOLI_1873 or AZOLI_p10276 or AZOLI_p20270 or AZOLI_p20563 or MetaCyc_GJAA_4091_MONOMER | -
L-Asparagine:tRNA(Asn) ligase (AMP-forming) | H(+) + diphosphate(3-) + AMP + Asn-tRNA(Asn) <-> L-asparagine zwitterion + ATP + tRNA(Asn) | intracellular | 6.1.1.22 | - | -
L-Aspartate:tRNAAsp ligase (AMP-forming) | ATP + L-aspartate(1-) + tRNA(Asn) <-> diphosphate(3-) + AMP + L-aspartyl-tRNA(Asn) | intracellular | 6.1.1.-, 6.1.1.23 | - | -
L-Aspartate:tRNA(Asp) ligase (AMP-forming) | ATP + L-aspartate(1-) + tRNA(Asp) <-> diphosphate(3-) + AMP + L-aspartyl-tRNA(Asn) | intracellular | 6.1.1.12, 6.1.1.23 | AZOLI_1069 or MetaCyc_GJAA_992_MONOMER | -
L-Isoleucine:tRNA(Ile) ligase (AMP-forming) | H(+) + diphosphate(3-) + AMP + L-isoleucyl-tRNA(Ile) <-> L-isoleucine zwitterion + ATP + tRNA(Ile) | intracellular | 6.1.1.5 | AZOLI_0609 or MetaCyc_GJAA_568_MONOMER | -
L-Histidine:tRNA(His) ligase (AMP-forming) | H(+) + diphosphate(3-) + AMP + L-histidyl-tRNA(His) <-> L-histidine zwitterion + ATP + tRNA(His) | intracellular | 6.1.1.21 | AZOLI_1957 or MetaCyc_GJAA_1812_MONOMER | -
L-Phenylalanine:tRNA(Ala) ligase (AMP-forming) | H(+) + diphosphate(3-) + AMP + L-phenylalanyl-tRNA(Phe) <-> ATP + tRNA(Phe) + L-phenylalanine | intracellular | 6.1.1.20 | AZOLI_0108 or AZOLI_0109 or MetaCyc_GJAA_98_MONOMER or MetaCyc_GJAA_99_MONOMER | -
L-Arginine:tRNA(Arg) ligase (AMP-forming) | 2 H(+) + diphosphate(3-) + AMP + Arg-tRNA(Arg) <-> ATP + L-argininium(1+) + tRNA(Arg) | intracellular | 6.1.1.19 | AZOLI_p10771 or MetaCyc_GJAA_3629_MONOMER | -
glycine:tRNA(Gly) ligase (AMP-forming) | H(+) + diphosphate(3-) + AMP + glycyl-tRNA(Gly) <-> glycine + ATP + tRNA(Gly) | intracellular | 6.1.1.14 | AZOLI_2343 or AZOLI_2344 | -
L-Serine:tRNA(Ser) ligase (AMP-forming) | H(+) + diphosphate(3-) + AMP + L-seryl-tRNA(Ser) <-> ATP + L-serine + tRNA(Ser) | intracellular | 6.1.1.11 | AZOLI_1401 or MetaCyc_GJAA_5984_MONOMER or MetaCyc_GJAA_1308_MONOMER | -
L-serine:tRNASec ligase (AMP-forming) | H(+) + ATP + L-serine + tRNA(Sec) <-> diphosphate(3-) + AMP + L-seryl-tRNA(Sec) | intracellular | 6.1.1.11 | AZOLI_1401 or MetaCyc_GJAA_5984_MONOMER or MetaCyc_GJAA_1308_MONOMER | -
L-Valine:tRNAVal ligase (AMP-forming) | H(+) + diphosphate(3-) + AMP + L-valyl-tRNA(Val) <-> L-valine zwitterion + ATP + tRNA(Val) | intracellular | 6.1.1.9 | AZOLI_1559 or MetaCyc_GJAA_1458_MONOMER | -
L-Alanine:tRNA(Ala) ligase (AMP-forming) | H(+) + diphosphate(3-) + AMP + Ala-tRNA(Ala) <-> ATP + L-alanine zwitterion + tRNA(Ala) | intracellular | 6.1.1.7 | AZOLI_p10762 or MetaCyc_GJAA_3620_MONOMER | -
L-Lysine:tRNALys ligase (AMP-forming) | H(+) + ATP + L-lysinium(1+) + MNXM95609 <-> diphosphate(3-) + AMP + L-lysyl-tRNA(Lys) | intracellular | 6.1.1.6 | AZOLI_0212 or AZOLI_0805 or MetaCyc_GJAA_196_MONOMER or MetaCyc_GJAA_746_MONOMER | -
L-Leucine:tRNA(Leu) ligase (AMP-forming) | H(+) + diphosphate(3-) + AMP + Leu-tRNA(Leu) <-> L-leucine zwitterion + ATP + tRNA(Leu) | intracellular | 6.1.1.4 | AZOLI_0067 or MetaCyc_GJAA_62_MONOMER | -
L-Threonine:tRNA(Thr) ligase (AMP-forming) | H(+) + diphosphate(3-) + AMP + L-threonyl-tRNA(Thr) <-> L-threonine zwitterion + ATP + tRNA(Thr) | intracellular | 6.1.1.3 | AZOLI_2575 or MetaCyc_GJAA_2391_MONOMER | -
L-Tryptophan -tRNA(Trp) ligase (AMP-forming) | H(+) + diphosphate(3-) + AMP + L-tryptophyl-tRNA(Trp) <-> ATP + tRNA(Trp) + L-tryptophan zwitterion | intracellular | 6.1.1.2 | AZOLI_3120 or MetaCyc_GJAA_2907_MONOMER | -
L-Tyrosine:tRNA(Tyr) ligase (AMP-forming) | H(+) + diphosphate(3-) + AMP + L-tyrosyl-tRNA(Tyr) <-> ATP + L-tyrosine zwitterion + tRNA(Tyr) | intracellular | 6.1.1.1 | AZOLI_0340 or AZOLI_2471 or MetaCyc_GJAA_318_MONOMER or MetaCyc_GJAA_2293_MONOMER | -
L-proline:tRNA(Pro) ligase (AMP-forming) | H(+) + diphosphate(3-) + AMP + L-prolyl-tRNA(Pro) <-> L-proline + ATP + tRNA(Pro) | intracellular | 6.1.1.15 | AZOLI_2180 or MetaCyc_GJAA_2014_MONOMER | -
L-Glutamate:tRNA(Gln) ligase (AMP-forming) | H(+) + ATP + tRNA(Gln) + L-glutamate <-> diphosphate(3-) + AMP + L-glutamyl-tRNA(Glu) | intracellular | 6.1.1.24 | MetaCyc_GJAA_1011_MONOMER | -